ATP-driven transport in an organism or community that the file does not name
Subsystem of YK0002 (franciscozorrilla/melanie_screen_GEMs), a genome-scale metabolic model of an organism or community that the file does not name. It holds 5 reactions and 11 genes.
The model file names no subsystems; reactions are grouped by the subsystem or pathway that their identifiers have in BiGG, VMH, KEGG or MetaCyc, so a group may be only a fragment of its pathway.

reaction | equation | compartment | EC | gene rule | PMID
L-arginine transport via ABC system | ATP [cytosol] + H2O [cytosol] + L-Arginine [extracellular space] → ADP [cytosol] + L-Arginine [cytosol] + H+ [cytosol] + Phosphate [cytosol] | several | 3.6.3.21 | NZ_CP030105_1_225 or (NZ_CP030105_1_1622 and NZ_CP030105_1_1624 and NZ_CP030105_1_304) | -
Glycine transport via ABC system | ATP [cytosol] + H2O [cytosol] + Glycine [extracellular space] → ADP [cytosol] + Glycine [cytosol] + H+ [cytosol] + Phosphate [cytosol] | several | - | NZ_CP030105_1_2395 | -
L-lysine transport via ABC system | ATP [cytosol] + H2O [cytosol] + L-Lysine [extracellular space] → ADP [cytosol] + H+ [cytosol] + L-Lysine [cytosol] + Phosphate [cytosol] | several | 3.6.3.21 | NZ_CP030105_1_225 or NZ_CP030105_1_472 | -
L-serine transport via ABC system | ATP [cytosol] + H2O [cytosol] + L-Serine [extracellular space] → ADP [cytosol] + H+ [cytosol] + Phosphate [cytosol] + L-Serine [cytosol] | several | - | NZ_CP030105_1_2395 | -
L-threonine transport via ABC system | ATP [cytosol] + H2O [cytosol] + L-Threonine [extracellular space] → ADP [cytosol] + H+ [cytosol] + Phosphate [cytosol] + L-Threonine [cytosol] | several | - | (NZ_CP030105_1_2107 and NZ_CP030105_1_2108) or (NZ_CP030105_1_2107 and NZ_CP030105_1_2108 and NZ_CP030105_1_2109 and NZ_CP030105_1_2110 and NZ_CP030105_1_2111) | -

Genes: NZ_CP030105_1_225, NZ_CP030105_1_1622, NZ_CP030105_1_1624, NZ_CP030105_1_304, NZ_CP030105_1_2395, NZ_CP030105_1_472, NZ_CP030105_1_2107, NZ_CP030105_1_2108, NZ_CP030105_1_2109, NZ_CP030105_1_2110, NZ_CP030105_1_2111